One subsystem of AGORA2 Escherichia coli O111 H8 str CFSAN001632, a genome-scale metabolic model of Escherichia coli O111 H8 str CFSAN001632, version 2.01: 8 reactions and 10 genes.

1. Adenosine phosphosulfate reductase (Menaquinol), EC 1.8.4.8
   Menaquinol 8 + Phosphoadenosine phosphosulfate -> 2 H+ + Menaquinone 8 + adenosine 3,5-bismonophosphate(4-) + Sulfite  (cytosol)
   Genes: 1232154.3.3888_12.peg

2. sulfite reductase (NADPH2), EC 1.8.1.2
   5 H+ + 3 NADPH + Sulfite -> 3 H2O + Hydrogen sulfide + 3 NADP+  (cytosol)
   Genes: 1232154.3.3889_14.peg or 1232154.3.3890_15.peg

3. Thiosulfate Sulfurtransferase, EC 2.8.1.1
   hydrogen cyanide + thiosulfate(2-) <-> H+ + Sulfite + thiocyanate  (cytosol)
   Genes: CFSAN001632_RS17625

4. Sulfate adenyltransferase, EC 2.7.7.4
   ATP + GTP + H2O + sulfate -> 5-adenylyl sulfate(2-) + GDP + phosphate + Diphosphate  (cytosol)
   Genes: CFSAN001632_RS07395 and CFSAN001632_RS07390

5. Taurine dioxygenase, EC 1.14.11.17
   2-Oxoglutarate + O2 + Taurine -> Aminoacetaldehyde + CO2 + H+ + Sulfite + Succinate  (cytosol)
   Genes: CFSAN001632_RS14420

6. FMN-dependent monooxygenase taurine
   Reduced FMN + O2 + Taurine -> Aminoacetaldehyde + FMN + H2O + H+ + Sulfite  (cytosol)
   Genes: CFSAN001632_RS20210

7. AMP,sulfite:thioredoxin-disulfide oxidoreductase(adenosine-5-phosphosulfate-forming), EC 1.8.4.10
   H2O + Phosphoadenosine phosphosulfate + Reduced thioredoxin -> AMP + 2 H+ + phosphate + Sulfite + Oxidized thioredoxin  (cytosol)
   Genes: unknown gene and CFSAN001632_RS07335

8. Thioredoxin reductase (EC 1.8.1.9)
   H+ + NADPH + Oxidized thioredoxin <-> NADP+ + Reduced thioredoxin  (cytosol)
   Genes: CFSAN001632_RS19970

Genes: 1232154.3.3888_12.peg, CFSAN001632_RS07335, CFSAN001632_RS07395, CFSAN001632_RS07390, 1232154.3.3889_14.peg, 1232154.3.3890_15.peg, CFSAN001632_RS14420, CFSAN001632_RS20210, CFSAN001632_RS17625, CFSAN001632_RS19970

Subsystem: Sulfur metabolism